Cardiolipin Biosynthesis CL(15:0/16:1(9Z)/16:1(11Z)/23:1(9Z)) (SMP0010922, PW011780)

Organism: Saccharomyces cerevisiae
Category: Metabolic

Summary:
The biosynthesis of cardiolipin (CL) begins in the endoplasmic reticulum. Glycerone phosphate interacts with an NADPH resulting in the release of NADP and glycerol 3-phosphate. Glycerol 3-phosphate reacts with glycerol-3-phosphate O-acyltransferase resulting in the release of 1-acyl-sn-glycerol 3-phosphate (lysophosphatidic acid or LysoPA). The resulting compound reacts with an acyl-CoA via lysophosphatidate acyltransferase, resulting in the release of a phosphatidic acid (PA or 1,2-diacyl-sn-glycerol 3-phosphate). Phosphatidic acid is transported to the mitochondrial outer membrane. Once in, it gets transported into the mitochondrial inner membrane. The phosphatidic acid reacts with cytidine triphosphate through a phosphatidate cytidyltransferase resulting in the release of a CDP-diacylglycerol (CDP-DG). The resulting compound reacts with a glycerol 3-phosphate through a CDP-diacylglycerol-glycerol-3-phosphate 3-phosphatidyltransferase resulting in the release of cytidine monophosphate and phosphatidylglycerophosphate (PGP). PGP reacts with phosphatidylglycerophosphatase GEP4 resulting in the release of phosphatidylglycerol (PG). PG reacts with a CDP-DG through a cardiolipin synthase resulting in the release of CL and cytidine monophosphate. Cardiolipin remodelling begins with the removal of an acyl chain to form 1-monolysocardiolipin (1-MLCL) via the lipase Cld1p. This is followed by the enzyme Taz1p transferring an acyl chain from a phospholipid (e.g. phosphatidylcholine) to reform cardiolipin.

Proteins:
Glycerol-3-phosphate O-acyltransferase 2 (GPT2, P36148); Glycerol-3-phosphate O-acyltransferase 1 (SCT1, P32784); acyl-CoA:lyso-phospholipid acyltransferase (ALE1, Q08548); Probable 1-acyl-sn-glycerol-3-phosphate acyltransferase (SLC1, P33333); Lipase 4 (TGL4, P36165); Lysophosphatidic acid:oleoyl-CoA acyltransferase 1 (LOA1, Q06508); Lipase 5 (TGL5, Q12043); CDP-diacylglycerol--glycerol-3-phosphate 3-phosphatidyltransferase (PGS1, P25578); Phosphatidate cytidylyltransferase, mitochondrial (TAM41, P53230); Phosphatidylglycerophosphatase GEP4, mitochondrial (GEP4, P38812); Protein UPS1, mitochondrial (UPS1, Q05776); Mitochondrial distribution and morphology protein 34 (MDM34, P53083); Phosphatidate cytidylyltransferase (CDS1, P38221); Mitochondrial distribution and morphology protein 35 (MDM35, O60200); Maintenance of mitochondrial morphology protein 1 (MMM1, P41800); Mitochondrial distribution and morphology protein 10 (MDM10, P18409); Mitochondrial distribution and morphology protein 12 (MDM12, Q92328); Cardiolipin synthase (CMP-forming) (CRD1, Q07560); lipase Cldp1 (CENPK1137D_3078, N1P9W4); transacylase Taz1p (CENPK1137D_1833, N1NWI7)

Metabolites:
(2E)-Hexadecenoyl-CoA; 1-MLCL(0:0/16:0/16:0/16:0); 1-palmitoylglycerol 3-phosphate; 2-MLCL(16:0/16:0/16:0/0:0); CDP-DG(15:0/16:1(9Z)); CDP-DG(16:1(11Z)/23:1(9Z)); CL(15:0/16:1(9Z)/16:1(11Z)/23:1(9Z)); Coenzyme A; Cytidine monophosphate; Cytidine triphosphate; Glycerol 3-phosphate; Glycerone phosphate; Hydrogen Ion; NADP; NADPH; PA(15:0/16:1(9Z)); PG(15:0/16:1(9Z)); PGP(15:0/16:1(9Z)); Palmityl-CoA; Phosphate; Pyrophosphate; Water

Reactions:
1. Hydrogen Ion + Glycerone phosphate + NADPH => NADP + Glycerol 3-phosphate
2. (2E)-Hexadecenoyl-CoA + Glycerol 3-phosphate => Coenzyme A + 1-palmitoylglycerol 3-phosphate; enzyme: Glycerol-3-phosphate O-acyltransferase (GPT2, SCT1)
3. Palmityl-CoA + 1-palmitoylglycerol 3-phosphate => Coenzyme A + PA(15:0/16:1(9Z)); enzyme: oleoyl-CoA: lysophosphatidate acyltransferase (LOA1, ALE1, TGL4, SLC1, TGL5)
4. Transport: PA(15:0/16:1(9Z)) [Endoplasmic Reticulum] => PA(15:0/16:1(9Z)) [Mitochondrial Outer Membrane]; transporter: ERMES COMPLEX (MMM1, MDM12, MDM10, MDM34)
5. Transport: PA(15:0/16:1(9Z)) [Mitochondrial Outer Membrane] => PA(15:0/16:1(9Z)) [Inner Membrane]; transporter: Ups1/Mdm35p heterodimer (UPS1, MDM35)
6. Cytidine triphosphate + Hydrogen Ion + PA(15:0/16:1(9Z)) => CDP-DG(15:0/16:1(9Z)) + Pyrophosphate; enzyme: Phosphatidate cytidylyltransferase (CDS1, TAM41); EC 2.7.7.41
7. CDP-DG(15:0/16:1(9Z)) + Glycerol 3-phosphate => Cytidine monophosphate + Hydrogen Ion + PGP(15:0/16:1(9Z)); enzyme: CDP-diacylglycerol--glycerol-3-phosphate 3-phosphatidyltransferase (PGS1); EC 2.7.8.5
8. Water + PGP(15:0/16:1(9Z)) => PG(15:0/16:1(9Z)) + Phosphate; enzyme: Phosphatidylglycerophosphatase GEP4, mitochondrial (GEP4); EC 3.1.3.27
9. CDP-DG(16:1(11Z)/23:1(9Z)) + PG(15:0/16:1(9Z)) => Cytidine monophosphate + Hydrogen Ion + CL(15:0/16:1(9Z)/16:1(11Z)/23:1(9Z)); enzyme: Cardiolipin synthase (CMP-forming) (CRD1); EC 2.7.8.41
10. CL(15:0/16:1(9Z)/16:1(11Z)/23:1(9Z)) => CL(15:0/16:1(9Z)/16:1(11Z)/23:1(9Z)) (the change is not specified)
11. CL(15:0/16:1(9Z)/16:1(11Z)/23:1(9Z)) => 1-MLCL(0:0/16:0/16:0/16:0); enzyme: lipase Cldp1 (CENPK1137D_3078)
12. 1-MLCL(0:0/16:0/16:0/16:0) => 2-MLCL(16:0/16:0/16:0/0:0)
13. 2-MLCL(16:0/16:0/16:0/0:0) => 2-MLCL(16:0/16:0/16:0/0:0) (the change is not specified)
14. 2-MLCL(16:0/16:0/16:0/0:0) => CL(15:0/16:1(9Z)/16:1(11Z)/23:1(9Z)); enzyme: transacylase Taz1p (CENPK1137D_1833)